One subsystem of Path2Models BMID000000141407, a genome-scale metabolic model of Nitrosomonas europaea (strain ATCC 19718 / NBRC 14298): 1 reaction and 4 genes.
The model assigns no subsystems; reactions are grouped by the KEGG pathway of their KEGG reaction, so a group may be only a fragment of its pathway. Arrows are two-way because the pipeline did not curate directions.

1. Acetyl-CoA:carbon-dioxide ligase (ADP-forming), EC 6.4.1.2
   H(+) + malonyl-CoA(5-) + ADP + phosphate <=> acetyl-CoA(4-) + ATP + bicarbonate  (intracellular)
   Genes: NE0652 or NE0653 or NE0695 or NE1021
   KEGG R00742

Genes: NE0652, NE0653, NE0695, NE1021

Subsystem: Aflatoxin biosynthesis